Cardiolipin Biosynthesis CL(18:1(9Z)/18:2(9Z,12Z)/20:3(11Z,14Z,17Z)/18:0) (SMP0653279)

Organism: Rattus norvegicus
Category: Metabolite Pathway / Metabolic
Propagated by homology from SMP0214877

Description:
Cardiolipin (CL) is an important component of the inner mitochondrial membrane where it constitutes about 20% of the total lipid composition. It is essential for the optimal function of numerous enzymes that are involved in mitochondrial energy metabolism (Wikipedia). Cardiolipin biosynthesis occurs mainly in the mitochondria, but there also exists an alternative synthesis route for CDP-diacylglycerol that takes place in the endoplasmic reticulum. This second route may supplement this pathway. All membrane-localized enzymes are coloured dark green in the image. First, dihydroxyacetone phosphate (or glycerone phosphate) from glycolysis is used by the cytosolic enzyme glycerol-3-phosphate dehydrogenase [NAD(+)] to synthesize sn-glycerol 3-phosphate. Second, the mitochondrial outer membrane enzyme glycerol-3-phosphate acyltransferase esterifies an acyl-group to the sn-1 position of sn-glycerol 3-phosphate to form 1-acyl-sn-glycerol 3-phosphate (lysophosphatidic acid or LPA). Third, the enzyme 1-acyl-sn-glycerol-3-phosphate acyltransferase converts LPA into phosphatidic acid (PA or 1,2-diacyl-sn-glycerol 3-phosphate) by esterifying an acyl-group to the sn-2 position of the glycerol backbone. PA is then transferred to the inner mitochondrial membrane to continue cardiolipin synthesis. Fourth, magnesium-dependent phosphatidate cytidylyltransferase catalyzes the conversion of PA into CDP-diacylglycerol. Fifth, CDP-diacylglycerol--glycerol-3-phosphate 3-phosphatidyltransferase synthesizes phosphatidylglycerophosphate (PGP). Sixth, phosphatidylglycerophosphatase and protein-tyrosine phosphatase dephosphorylates PGP to form phosphatidylglycerol (PG). Last, cardiolipin synthase catalyzes the synthesis of cardiolipin by transferring a phosphatidyl group from a second CDP-diacylglycerol to PG. It requires a divalent metal cation cofactor.

References:
PMID 15057822, PMID 22673903, PMID 15489334, PMID 15632090